Dioxin degradation in Cupriavidus necator (strain ATCC 17699 / H16 / DSM 428 / Stanier 337)
Subsystem of Path2Models BMID000000141247, a genome-scale metabolic model of Cupriavidus necator (strain ATCC 17699 / H16 / DSM 428 / Stanier 337). It holds 16 reactions and 44 genes.
The model assigns no subsystems; reactions are grouped by the KEGG pathway of their KEGG reaction, so a group may be only a fragment of its pathway. Arrows are two-way because the pipeline did not curate directions.

1. acetaldehyde:NAD+ oxidoreductase (CoA-acetylating), EC 1.2.1.10
   H(+) + NADH(2-) + acetyl-CoA(4-) ⇌ CoA + acetaldehyde + NAD(+)  (intracellular)
   Genes: H16_A1806 or H16_B0551 or H16_B0596 or MetaCyc_GJUJ_5535_MONOMER or MetaCyc_GJUJ_5617_MONOMER or MetaCyc_GJUJ_3309_MONOMER or MetaCyc_GJUJ_4258_MONOMER or MetaCyc_GJUJ_4303_MONOMER or MetaCyc_GJUJ_1779_MONOMER or MetaCyc_GJUJ_2712_MONOMER
   KEGG R00228

2. 4-hydroxy-2-oxopentanoate pyruvate-lyase (acetaldehyde-forming), EC 4.1.3.39
   pyruvate + acetaldehyde ⇌ 4-hydroxy-2-oxopentanoate  (intracellular)
   Genes: H16_A1807 or H16_B0552 or H16_B0595 or MetaCyc_GJUJ_4259_MONOMER or MetaCyc_GJUJ_4302_MONOMER or MetaCyc_GJUJ_1780_MONOMER
   KEGG R00750

3. R02601, EC 4.2.1.-, 4.2.1.80
   H2O + 2-Hydroxy-2,4-pentadienoate ⇌ 4-hydroxy-2-oxopentanoate  (intracellular)
   Genes: H16_B0548 or H16_B0597 or H16_B0884 or MetaCyc_GJUJ_4255_MONOMER or MetaCyc_GJUJ_4304_MONOMER or MetaCyc_GJUJ_4591_MONOMER or MetaCyc_GJUJ_143_MONOMER
   KEGG R02601

4. biphenyl,NADH2:oxygen oxidoreductase (2,3-hydroxylating), EC 1.14.12.18
   H(+) + NADH(2-) + biphenyl + dioxygen ⇌ (1S,2R)-3-phenylcyclohexa-3,5-diene-1,2-diol + NAD(+)  (intracellular)
   Genes: H16_A1630 or H16_A1631 or H16_B0802 or H16_B0803 or H16_B1518
   KEGG R05263

5. biphenyl,NADH:oxygen oxidoreductase (2,3-hydroxylating), EC 1.14.12.18
   H(+) + biphenyl + dioxygen + NADPH ⇌ (1S,2R)-3-phenylcyclohexa-3,5-diene-1,2-diol + NADP(+)  (intracellular)
   Genes: H16_A1630 or H16_A1631 or H16_B0802 or H16_B0803 or H16_B1518
   KEGG R05264

6. R05262, EC 1.14.12.18
   H(+) + dioxygen + NADPH + 4-chlorobiphenyl ⇌ NADP(+) + (1S,2R)-3-(4-chlorophenyl)cyclohexa-3,5-diene-1,2-diol  (intracellular)
   Genes: H16_A1630 or H16_A1631 or H16_B0802 or H16_B0803 or H16_B1518
   KEGG R05262

7. biphenyl,NADH:oxygen oxidoreductase (2,3-hydroxylating), EC 1.14.12.18
   H(+) + NADH(2-) + dioxygen + 4-chlorobiphenyl ⇌ (1S,2R)-3-(4-chlorophenyl)cyclohexa-3,5-diene-1,2-diol + NAD(+)  (intracellular)
   Genes: H16_A1630 or H16_A1631 or H16_B0802 or H16_B0803 or H16_B1518
   KEGG R05261

8. salicylate,NADH:oxygen oxidoreductase (1-hydroxylating, decarboxylating), EC 1.14.13.1
   2 H(+) + NADH(2-) + salicylate + dioxygen ⇌ CO(2) + catechol + H2O + NAD(+)  (intracellular)
   Genes: H16_A0578 or H16_A1785 or H16_B0750 or H16_B0876 or MetaCyc_GJUJ_4457_MONOMER or MetaCyc_GJUJ_4583_MONOMER or MetaCyc_GJUJ_1763_MONOMER
   KEGG R00818

9. 4-Oxalocrotonate carboxy-lyase, EC 4.1.1.77
   H(+) + (3E)-2-oxohex-3-enedioate ⇌ CO(2) + 2-Hydroxy-2,4-pentadienoate  (intracellular)
   Genes: H16_B0549 or MetaCyc_GJUJ_4256_MONOMER
   KEGG R02602

10. 2-hydroxy-6-oxo-6-(2-hydroxyphenyl)-hexa-2,4-dienoate benzoylhydrolase, EC 3.7.1.8
   H2O + 2-Hydroxy-6-oxo-6-(2-hydroxyphenyl)-hexa-2,4-dienoate ⇌ H(+) + salicylate + 2-Hydroxy-2,4-pentadienoate  (intracellular)
   Genes: MetaCyc_GJUJ_4307_MONOMER
   KEGG R05360

11. 2-hydroxy-6-oxo-(2'-aminophenyl)-hexa-2,4-dienoate benzoylhydrolase, EC 3.7.1.-, 3.7.1.13
   H2O + 2-Hydroxy-6-oxo-(2'-aminophenyl)-hexa-2,4-dienoate ⇌ H(+) + anthranilate + 2-Hydroxy-2,4-pentadienoate  (intracellular)
   KEGG R05365

12. 9H-carbazole,NADPH:oxygen oxidoreductase (2,3-hydroxylating), EC 1.14.12.22
   H(+) + 9H-carbazole + dioxygen + NADPH ⇌ 2'-aminobiphenyl-2,3-diol + NADP(+)  (intracellular)
   Genes: MetaCyc_GJUJ_1627_MONOMER
   KEGG R09512

13. R05415, EC 1.13.11.-, 1.13.11.39
   H(+) + 2-Hydroxy-6-oxo-(2'-aminophenyl)-hexa-2,4-dienoate ⇌ 2'-aminobiphenyl-2,3-diol + dioxygen  (intracellular)
   Genes: MetaCyc_GJUJ_4361_MONOMER
   KEGG R05415

14. Biphenyl-2,3-diol:oxygen 1,2-oxidoreductase (decyclizing), EC 1.13.11.39
   H(+) + 2,6-Dioxo-6-phenylhexa-3-enoate ⇌ biphenyl-2,3-diol + dioxygen  (intracellular)
   Genes: MetaCyc_GJUJ_4361_MONOMER
   KEGG R03462

15. R05411, EC 1.13.11.-
   H(+) + 2-Hydroxy-6-oxo-6-(2-hydroxyphenyl)-hexa-2,4-dienoate ⇌ biphenyl-2,2',3-triol + dioxygen  (intracellular)
   Genes: MetaCyc_GJUJ_4361_MONOMER
   KEGG R05411

16. R03966, EC 5.3.2.-, 5.3.2.6
   (3E)-2-oxohex-3-enedioate ⇌ (3E)-2-oxohex-3-enedioate  (intracellular)
   Genes: H16_A2763 or H16_A3184 or H16_B0550 or MetaCyc_GJUJ_4257_MONOMER
   KEGG R03966